One subsystem of iGC535_Toluene (abzuniga22/gem3), a genome-scale metabolic model of Nitrosomonas europaea: 9 reactions and 8 genes.

reaction | equation | compartment | EC | gene rule | PMID
2-amino-4-hydroxy-6-hydroxymethyldihydropteridine diphosphokinase | 2 Amino 4 hydroxy 6 hydroxymethyl 7 8 dihydropteridine + ATP => 2 Amino 4 hydroxy 6 hydroxymethyl 7 8 dihydropteridine diphosphate + AMP + H+ | cytosol | - | ALW85_RS00400 | -
Homoserine O trans acetylase | Acetyl-CoA + L-Homoserine <=> O Acetyl L homoserine + CoA | cytosol | 2.3.1.31 | ALW85_RS11410 | -
Homoserine kinase | ATP + L-Homoserine => ADP + H+ + O-Phospho-L-homoserine | cytosol | 2.7.1.39 | ALW85_RS07695 | -
Methionyl-tRNA synthetase | ATP + L-Methionine + TRNA(Met) => AMP + L-Methionyl-tRNA (Met) + Diphosphate | cytosol | 6.1.1.10 | ALW85_RS03280 | -
2-Oxo-4-methyl-3-carboxypentanoate decarboxylation | 3-Carboxy-4-methyl-2-oxopentanoate + H+ => 4-Methyl-2-oxopentanoate + CO2 | cytosol | 1.1.1.85 | ALW85_RS03595 | -
Phosphoserine transaminase | 3-Phosphohydroxypyruvate + L-Glutamate => 2-Oxoglutarate + O-Phospho-L-serine | cytosol | 2.6.1.52 | ALW85_RS01760 | -
Homocitrate synthase | Acetyl-CoA + 2-Oxoglutarate + H2O => CoA + H+ + 2 Hydroxybutane 1 2 4 tricarboxylate | cytosol | - | ALW85_RS06875 | -
Threonine phosphotransferase | O-Phospho-L-serine + L-Threonine => L-Serine + L-Threonine O-3-phosphate | cytosol | - | - | -
Seryl-tRNA synthetase | ATP + L-Serine + TRNA(Ser) => AMP + Diphosphate + L-Seryl-tRNA(Ser) | cytosol | 6.1.1.11 | ALW85_RS00935 | -

Genes: ALW85_RS06875, ALW85_RS00400, ALW85_RS11410, ALW85_RS07695, ALW85_RS03280, ALW85_RS03595, ALW85_RS01760, ALW85_RS00935

Subsystem: Amino Acid Metabolism